Cardiolipin Biosynthesis CL(10:0/i-16:0/i-17:0/i-18:0) (SMP0181828, PW183520)

Organism: Homo sapiens
Category: Metabolic

Description:
Cardiolipin (CL) is an important component of the inner mitochondrial membrane where it constitutes about 20% of the total lipid composition. It is essential for the optimal function of numerous enzymes that are involved in mitochondrial energy metabolism (Wikipedia). Cardiolipin biosynthesis occurs mainly in the mitochondria, but there also exists an alternative synthesis route for CDP-diacylglycerol that takes place in the endoplasmic reticulum. This second route may supplement this pathway. All membrane-localized enzymes are coloured dark green in the image. First, dihydroxyacetone phosphate (or glycerone phosphate) from glycolysis is used by the cytosolic enzyme glycerol-3-phosphate dehydrogenase [NAD(+)] to synthesize sn-glycerol 3-phosphate. Second, the mitochondrial outer membrane enzyme glycerol-3-phosphate acyltransferase esterifies an acyl-group to the sn-1 position of sn-glycerol 3-phosphate to form 1-acyl-sn-glycerol 3-phosphate (lysophosphatidic acid or LPA). Third, the enzyme 1-acyl-sn-glycerol-3-phosphate acyltransferase converts LPA into phosphatidic acid (PA or 1,2-diacyl-sn-glycerol 3-phosphate) by esterifying an acyl-group to the sn-2 position of the glycerol backbone. PA is then transferred to the inner mitochondrial membrane to continue cardiolipin synthesis. Fourth, magnesium-dependent phosphatidate cytidylyltransferase catalyzes the conversion of PA into CDP-diacylglycerol. Fifth, CDP-diacylglycerol--glycerol-3-phosphate 3-phosphatidyltransferase synthesizes phosphatidylglycerophosphate (PGP). Sixth, phosphatidylglycerophosphatase and protein-tyrosine phosphatase dephosphorylates PGP to form phosphatidylglycerol (PG). Last, cardiolipin synthase catalyzes the synthesis of cardiolipin by transferring a phosphatidyl group from a second CDP-diacylglycerol to PG. It requires a divalent metal cation cofactor.

Proteins:
Glycerol-3-phosphate dehydrogenase [NAD(+)], cytoplasmic (GPD1, P21695); 1-Acyl-sn-glycerol-3-phosphate acyltransferase epsilon (AGPAT5, Q9NUQ2); Phosphatidate cytidylyltransferase 2 (CDS2, O95674); CDP-diacylglycerol--glycerol-3-phosphate 3-phosphatidyltransferase, mitochondrial (PGS1, Q32NB8); Phosphatidylglycerophosphatase and protein-tyrosine phosphatase 1 (PTPMT1, Q8WUK0); Cardiolipin synthase (CRLS1, Q9UJA2); Glycerol-3-phosphate acyltransferase

Genes in the diagram:
GPAM

Metabolites:
CDP-DG(i-17:0/i-18:0); Coenzyme A; Cytidine monophosphate; Cytidine triphosphate; Decanoyl-CoA; Dihydroxyacetone phosphate; Glycerol 3-phosphate; Hydrogen Ion; Isohexadecanoyl-CoA; LysoPA(10:0/0:0); NAD; NADH; PA(10:0/i-16:0); PG(16:0/16:0); Phosphate; Pyrophosphate; Water

Reactions among these elements:
1. Dihydroxyacetone phosphate + NADH => Glycerol 3-phosphate + NAD; catalyst: Glycerol-3-phosphate dehydrogenase [NAD(+)], cytoplasmic (GPD1)
2. Decanoyl-CoA + Glycerol 3-phosphate => Coenzyme A + LysoPA(10:0/0:0); catalyst: Glycerol-3-phosphate acyltransferase (GPAM), glycerol-3-phosphate acyltransferase
3. LysoPA(10:0/0:0) + Isohexadecanoyl-CoA => Coenzyme A + PA(10:0/i-16:0); catalyst: 1-Acyl-sn-glycerol-3-phosphate acyltransferase epsilon

References:
PMID 16678169, PMID 21173190, PMID 22409430, PMID 18238778, PMID 16460752, PMID 24549054, PMID 7772607, PMID 14702039, PMID 17974005